One subsystem of v4.1.2 (JBiaggi/GECKO), a genome-scale metabolic model of Yarrowia lipolytica: 697 reactions and 246 genes (part 5 of 6).

- 0.0731221 prot_Q6CCG2 [cytoplasm] + 0.169605 prot_Q6CDI5 [cytoplasm] + 2-oxobutanoate [mitochondrion] + H+ [mitochondrion] + pyruvate [mitochondrion] → (S)-2-acetyl-2-hydroxybutanoate [mitochondrion] + CO2 [mitochondrion]. 2-aceto-2-hydroxybutanoate synthase (EC 2.2.1.6), encoded by YALI0C09636g and YALI0C00253g. PMID 8972574. Reaction included due to orthology and bidirectional BLAST with S. cerevisiae gene, added by getModelFromHomology, manual curated grRules
- 0.782979 prot_Q6C2X2 + (S)-2,3-epoxysqualene → lanosterol in the cytoplasm. lanosterol synthase (EC 5.4.99.7), encoded by YALI0F04378g. Reaction included due to bidirectional BLAST with S. cerevisiae gene, added by getModelFromHomology
- 1.81189 prot_F2Z6C9 + 1.33843 prot_Q6CFP4 + 2 H+ + lanosterol + 3 NADPH + 3 oxygen → 4,4-dimethyl-5alpha-cholesta-8,14,24-trien-3beta-ol + formate + 4 H2O + 3 NADP(+) in the cytoplasm. cytochrome P450 lanosterol 14-alpha-demethylase (NADP) (EC 1.14.13.70, 1.6.2.4), encoded by YALI0B05126g and YALI0D04422g. PMID 10622712. Reaction included due to bidirectional BLAST with S. cerevisiae gene, added by getModelFromHomology
- 0.808975 prot_Q6CDK2 + 4,4-dimethyl-5alpha-cholesta-8,14,24-trien-3beta-ol + H+ + NADPH → 14-demethyllanosterol + NADP(+) in the cytoplasm. C-14 sterol reductase (EC 1.3.1.70), encoded by YALI0B23298g. Reaction included due to orthology and bidirectional BLAST with S. cerevisiae gene, added by getModelFromHomology
- 0.353269 prot_P41555 [cytoplasm] + (2S,3R)-3-hydroxybutane-1,2,3-tricarboxylic acid [mitochondrion] → pyruvate [mitochondrion] + succinate [mitochondrion]. methylisocitrate lyase (EC 4.1.3.30), encoded by YALI0C16885g. PMID 16332871.
- 0.169605 prot_Q6CDI5 [cytoplasm] + H+ [mitochondrion] + 2 pyruvate [mitochondrion] → 2-acetyllactic acid [mitochondrion] + CO2 [mitochondrion]. acetolactate synthase (EC 2.2.1.6), encoded by YALI0C00253g. PMID 8972574. Reaction included due to orthology and bidirectional BLAST with S. cerevisiae gene, added by getModelFromHomology, manual curated grRules
- 3.2196 prot_Q6CAF8 [cytoplasm] + 2-acetyllactic acid [mitochondrion] + H+ [mitochondrion] + NADPH [mitochondrion] → (R)-2,3-dihydroxy-3-methylbutanoate [mitochondrion] + NADP(+) [mitochondrion]. acetohydroxy acid isomeroreductase (EC 1.1.1.86), encoded by YALI0D03135g. PMID 8972574. Reaction included due to orthology and bidirectional BLAST with S. cerevisiae gene, added by getModelFromHomology
- 1.64528 prot_Q6CAY2 [cytoplasm] + (R)-2,3-dihydroxy-3-methylbutanoate [mitochondrion] → 3-methyl-2-oxobutanoate [mitochondrion] + H2O [mitochondrion]. dihydroxy-acid dehydratase (2,3-dihydroxy-3-methylbutanoate) (EC 4.2.1.9), encoded by YALI0C23408g. PMID 14576278. Reaction included due to orthology and bidirectional BLAST with S. cerevisiae gene, added by getModelFromHomology
- 0.0731221 prot_Q6CCG2 [cytoplasm] + 0.169605 prot_Q6CDI5 [cytoplasm] + H+ [mitochondrion] + 2 pyruvate [mitochondrion] → 2-acetyllactic acid [mitochondrion] + CO2 [mitochondrion]. acetolactate synthase (EC 2.2.1.6), encoded by YALI0C09636g and YALI0C00253g. PMID 8972574. Reaction included due to orthology and bidirectional BLAST with S. cerevisiae gene, added by getModelFromHomology, manual curated grRules
- 0.0248965 prot_Q6C0Y7 [cytoplasm] + 0.0205721 prot_Q6C4G4 [cytoplasm] + 0.0261443 prot_Q6C812 [cytoplasm] + 0.0303406 prot_Q6C8C6 [cytoplasm] + 0.0250149 prot_Q6CF67 [cytoplasm] + CoA [mitochondrion] + NAD [mitochondrion] + pyruvate [mitochondrion] → acetyl-CoA [mitochondrion] + CO2 [mitochondrion] + NADH [mitochondrion]. pyruvate dehydrogenase (EC 1.2.4.1, 1.8.1.4, 2.3.1.12), encoded by YALI0E27005g and YALI0F20702g and YALI0D20768g and YALI0B09845g and YALI0D23683g. PMID 8433986. Reaction included due to orthology and bidirectional BLAST with S. cerevisiae gene, added by getModelFromHomology, manual curated grRules
- 0.877276 prot_Q6BZP5 [cytoplasm] + (2S,3R)-3-hydroxybutane-1,2,3-tricarboxylic acid [mitochondrion] → pyruvate [mitochondrion] + succinate [mitochondrion]. methylisocitrate lyase (EC 4.1.3.30), encoded by YALI0F31999g. PMID 16332871.
- 0.00228644 prot_Q6C2B5 + ATP + dADP → ADP + dATP in the cytoplasm. nucleoside diphosphate kinase (EC 2.7.4.6), encoded by YALI0F09229g. Reaction included due to orthology with S. cerevisiae gene, added by getModelFromHomology
- 0.00228644 prot_Q6C2B5 + ATP + dCDP → ADP + dCTP in the cytoplasm. nucleoside diphosphate kinase (EC 2.7.4.6), encoded by YALI0F09229g. Reaction included due to orthology with S. cerevisiae gene, added by getModelFromHomology
- 0.00228644 prot_Q6C2B5 + ATP + dGDP → ADP + dGTP in the cytoplasm. nucleoside diphosphate kinase (EC 2.7.4.6), encoded by YALI0F09229g. Reaction included due to orthology with S. cerevisiae gene, added by getModelFromHomology
- 0.201669 prot_Q6C2B5 + ATP + dTDP → ADP + dTTP in the cytoplasm. nucleoside diphosphate kinase (EC 2.7.4.6), encoded by YALI0F09229g. Reaction included due to orthology with S. cerevisiae gene, added by getModelFromHomology
- 0.00228644 prot_Q6C2B5 + ATP + GDP → ADP + GTP in the cytoplasm. nucleoside diphosphate kinase (EC 2.7.4.6), encoded by YALI0F09229g. Reaction included due to orthology with S. cerevisiae gene, added by getModelFromHomology
- 0.00228644 prot_Q6C2B5 + ATP + IDP → ADP + ITP in the cytoplasm. nucleoside diphosphate kinase (EC 2.7.4.6), encoded by YALI0F09229g. Reaction included due to orthology with S. cerevisiae gene, added by getModelFromHomology
- 0.00228644 prot_Q6C2B5 + ATP + UDP → ADP + UTP in the cytoplasm. nucleoside-diphosphate kinase (ATP:UDP) (EC 2.7.4.6), encoded by YALI0F09229g. Reaction included due to orthology with S. cerevisiae gene, added by getModelFromHomology
- 1.01069 prot_Q6C7U9 + methanethiol + O-acetyl-L-homoserine → acetate + H+ + L-methionine in the cytoplasm. O-acetylhomoserine (thiol)-lyase (EC 2.5.1.47, 2.5.1.49), encoded by YALI0D25168g. PMID 15042590. Reaction included due to orthology and bidirectional BLAST with S. cerevisiae gene, added by getModelFromHomology
- 1.06461 prot_Q6C7U9 + hydrogen sulfide + O-acetyl-L-homoserine → acetate + H+ + L-homocysteine in the cytoplasm. O-acetylhomoserine (thiol)-lyase (EC 2.5.1.47, 2.5.1.49), encoded by YALI0D25168g. PMID 15042590. Reaction included due to orthology and bidirectional BLAST with S. cerevisiae gene, added by getModelFromHomology
- 42.2693 prot_Q6C0Y3 + 2 5-aminolevulinate → H+ + 2 H2O + porphobilinogen in the cytoplasm. porphobilinogen synthase (EC 4.2.1.24), encoded by YALI0F20790g. Reaction included due to orthology and bidirectional BLAST with S. cerevisiae gene, added by getModelFromHomology
- 41.0522 prot_Q6C097 + H2O + 4 porphobilinogen → 4 ammonium + preuroporphyrinogen in the cytoplasm. hydroxymethylbilane synthase (EC 2.5.1.61), encoded by YALI0F26609g. Reaction included due to orthology and bidirectional BLAST with S. cerevisiae gene, added by getModelFromHomology
- 0.219596 prot_Q6C2A4 + preuroporphyrinogen → H2O + uroporphyrinogen III in the cytoplasm. uroporphyrinogen-III synthase (EC 4.2.1.75), encoded by YALI0F09449g. Reaction included due to orthology with S. cerevisiae gene, added by getModelFromHomology
- 0.234908 prot_Q6CDC5 + 4 H+ + uroporphyrinogen III → 4 CO2 + coproporphyrinogen III in the cytoplasm. uroporphyrinogen decarboxylase (uroporphyrinogen III) (EC 4.1.1.37), encoded by YALI0C01716g. Reaction included due to orthology and bidirectional BLAST with S. cerevisiae gene, added by getModelFromHomology
- 73.5118 prot_Q6C438 + coproporphyrinogen III + 2 H+ + oxygen → 2 CO2 + 2 H2O + protoporphyrinogen in the cytoplasm. coproporphyrinogen oxidase (O2 required) (EC 1.3.3.3), encoded by YALI0E29975g. Reaction included due to orthology and bidirectional BLAST with S. cerevisiae gene, added by getModelFromHomology
- 0.452728 prot_Q6CF75 [cytoplasm] + FAD [mitochondrion] + L-proline [mitochondrion] → 1-pyrroline-5-carboxylate [mitochondrion] + FADH2 [mitochondrion]. proline oxidase (NAD) (EC 1.5.5.2), encoded by YALI0B09625g. Reaction included due to orthology with S. cerevisiae gene, added by getModelFromHomology
- 0.72183 prot_Q6C826 [cytoplasm] + 3 oxygen [mitochondrion] + 2 protoporphyrinogen [mitochondrion] → 6 H2O [mitochondrion] + 2 protoporphyrin [mitochondrion]. protoporphyrinogen oxidase (EC 1.3.3.4), encoded by YALI0D23331g. Reaction included due to orthology with S. cerevisiae gene, added by getModelFromHomology
- 2.66925 prot_Q6C140 [cytoplasm] + iron [mitochondrion] + protoporphyrin [mitochondrion] → ferroheme b [mitochondrion] + 2 H+ [mitochondrion]. ferrochelatase (EC 4.99.1.1), encoded by YALI0F19470g. Reaction included due to orthology and bidirectional BLAST with S. cerevisiae gene, added by getModelFromHomology
- 93.6051 prot_Q6C0L2 [cytoplasm] + farnesyl diphosphate [mitochondrion] + ferroheme b [mitochondrion] + H2O [mitochondrion] → diphosphate [mitochondrion] + heme o [mitochondrion]. Heme O synthase (EC 2.5.1.-), encoded by YALI0F23727g. PMID 11788607. Reaction included due to orthology and bidirectional BLAST with S. cerevisiae gene, added by getModelFromHomology
- 0.0779856 prot_Q6BZX6 + 0.0876981 prot_Q6C307 + 0.0839544 prot_Q6CES3 + nicotinamide ribose + phosphate → alpha-D-ribose 1-phosphate + H+ + nicotinamide in the cytoplasm. purine-nucleoside phosphorylase (EC 2.4.2.1, 2.4.2.28, 3.2.2.3), encoded by YALI0F03597g and YALI0B13420g and YALI0F30129g. PMID 17482543. Reaction included due to orthology and bidirectional BLAST with S. cerevisiae gene, added by getModelFromHomology
- 0.00216493 prot_Q6CEN0 + 1-pyrroline-5-carboxylate + 2 H+ + NADPH → L-proline + NADP(+) in the cytoplasm. pyrroline-5-carboxylate reductase (EC 1.5.1.2), encoded by YALI0B14399g. Reaction included due to orthology with S. cerevisiae gene, added by getModelFromHomology
- 0.763249 prot_Q6CG11 [cytoplasm] + ATP [mitochondrion] + riboflavin [mitochondrion] → ADP [mitochondrion] + FMN [mitochondrion] + H+ [mitochondrion]. riboflavin kinase (EC 2.7.1.26), encoded by YALI0B01826g. Reaction included due to orthology with S. cerevisiae gene, added by getModelFromHomology
- 0.115668 prot_F2Z6J4 [cytoplasm] + 0.0650727 prot_Q6C071 [cytoplasm] + 0.0686581 prot_Q6C074 [cytoplasm] + 0.0499019 prot_Q6C5T9 [cytoplasm] + 0.0751042 prot_Q6CBJ6 [cytoplasm] + 0.0952443 prot_Q6CEG2 [cytoplasm] + 0.147672 prot_Q6CEH1 [cytoplasm] + 3-hexaprenyl-4,5-dihydroxybenzoic acid [mitochondrion] + S-adenosyl-L-methionine [mitochondrion] → 3-hexaprenyl-4-hydroxy-5-methoxybenzoic acid [mitochondrion] + H+ [mitochondrion] + S-adenosyl-L-homocysteine [mitochondrion]. S-adenosyl-L-methionine:3-hexaprenyl-4,5-dihydroxylate O-methyltransferase (EC 1.14.13.-, 2.1.1.114, 2.1.1.201, 2.1.1.64, 2.7.-.-), encoded by YALI0F27247g and YALI0B15664g and YALI0A09042g and YALI0F27313g and YALI0C18205g and YALI0B15884g and YALI0E15224g. PMID 15792955. Reaction included due to orthology and bidirectional BLAST with S. cerevisiae gene, added by getModelFromHomology, manual curated grRules
- 31.5318 prot_Q6C5R8 [cytoplasm] + H+ [endoplasmic reticulum] + NADH [endoplasmic reticulum] + oxygen [endoplasmic reticulum] + squalene [endoplasmic reticulum] → (S)-2,3-epoxysqualene [endoplasmic reticulum] + H2O [endoplasmic reticulum] + NAD [endoplasmic reticulum]. squalene epoxidase (NAD) (EC 1.14.14.17), encoded by YALI0E15730g. PMID 10622712. Reaction included due to orthology and bidirectional BLAST with S. cerevisiae gene, added by getModelFromHomology
- 31.5318 prot_Q6C5R8 [cytoplasm] + H+ [endoplasmic reticulum] + NADPH [endoplasmic reticulum] + oxygen [endoplasmic reticulum] + squalene [endoplasmic reticulum] → (S)-2,3-epoxysqualene [endoplasmic reticulum] + H2O [endoplasmic reticulum] + NADP(+) [endoplasmic reticulum]. squalene epoxidase (NADP) (EC 1.14.14.17), encoded by YALI0E15730g. PMID 10622712. Reaction included due to orthology and bidirectional BLAST with S. cerevisiae gene, added by getModelFromHomology
- 0.854835 prot_Q6C340 [cytoplasm] + 0.369917 prot_Q6C7J7 [cytoplasm] + 1.03155 prot_Q6C8C6 [cytoplasm] + 2.11052 prot_Q6CHE0 [cytoplasm] + 5,10-methenyl-THF [mitochondrion] + H2O [mitochondrion] → 5-formyltetrahydrofolic acid [mitochondrion] + H+ [mitochondrion]. tetrahydrofolate aminomethyltransferase (EC 1.4.4.2, 1.8.1.4, 2.1.2.10), encoded by YALI0E00242g and YALI0F02849g and YALI0D20768g and YALI0A09856g. Reaction included due to orthology and bidirectional BLAST with S. cerevisiae gene, added by getModelFromHomology, manual curated grRules
- 26.8281 prot_Q6CBH3 [cytoplasm] + isopentenyl diphosphate [mitochondrion] + pentaprenyl diphosphate [mitochondrion] → diphosphate [mitochondrion] + hexaprenyl diphosphate [mitochondrion]. trans-pentaprenyltranstransferase (EC 2.5.1.-), encoded by YALI0C18755g. PMID 2198286. Reaction included due to orthology and bidirectional BLAST with S. cerevisiae gene, added by getModelFromHomology
- 11.1926 prot_Q6C2S2 [cytoplasm] + 4-hydroxybenzoate [mitochondrion] + hexaprenyl diphosphate [mitochondrion] → 3-hexaprenyl-4-hydroxybenzoic acid [mitochondrion] + diphosphate [mitochondrion]. hydroxybenzoate octaprenyltransferase (EC 2.5.1.39), encoded by YALI0F05610g. Reaction included due to orthology and bidirectional BLAST with S. cerevisiae gene, added by getModelFromHomology
- 27.9977 prot_Q6CDY7 [cytoplasm] + lauroyl-CoA [endoplasmic reticulum membrane] + malonyl-CoA [endoplasmic reticulum membrane] + H+ [endoplasmic reticulum membrane] → CO2 [endoplasmic reticulum membrane] + CoA [endoplasmic reticulum membrane] + 3-oxotetradecanoyl-CoA [endoplasmic reticulum membrane]. elongase I (3-oxotetradecanoyl-CoA) (EC 2.3.1.199), encoded by YALI0B20196g. PMID 22345606. Reaction included due to bidirectional BLAST with S. cerevisiae gene, added by getModelFromHomology
- 0.417887 prot_Q6CHP1 [cytoplasm] + H+ [endoplasmic reticulum membrane] + 3-oxotetradecanoyl-CoA [endoplasmic reticulum membrane] + NADPH [endoplasmic reticulum membrane] → NADP(+) [endoplasmic reticulum membrane] + (S)-3-hydroxytetradecanoyl-CoA [endoplasmic reticulum membrane]. B-ketoacyl-CoA reductase ((S)-3-hydroxytetradecanoyl-CoA) (EC 1.1.1.330), encoded by YALI0A06787g. PMID 22345606. Reaction included due to orthology and bidirectional BLAST with S. cerevisiae gene, added by getModelFromHomology
- 5.32277 prot_Q6C203 [cytoplasm] + (S)-3-hydroxytetradecanoyl-CoA [endoplasmic reticulum membrane] → H2O [endoplasmic reticulum membrane] + trans-tetradec-2-enoyl-CoA [endoplasmic reticulum membrane]. B-hydroxyacyl-CoA dehydratase (trans-tetradec-2-enoyl-CoA) (EC 4.2.1.134), encoded by YALI0F11935g. PMID 22345606. Reaction included due to orthology with S. cerevisiae gene, added by getModelFromHomology
- 6.02777 prot_Q6C203 [cytoplasm] + H2O [endoplasmic reticulum membrane] + trans-tetradec-2-enoyl-CoA [endoplasmic reticulum membrane] → (S)-3-hydroxytetradecanoyl-CoA [endoplasmic reticulum membrane]. B-hydroxyacyl-CoA dehydratase (trans-tetradec-2-enoyl-CoA) (reversible) (EC 4.2.1.134), encoded by YALI0F11935g. PMID 22345606. Reaction included due to orthology with S. cerevisiae gene, added by getModelFromHomology
- 69.9179 prot_Q6CHU1 [cytoplasm] + H+ [endoplasmic reticulum membrane] + NADPH [endoplasmic reticulum membrane] + trans-tetradec-2-enoyl-CoA [endoplasmic reticulum membrane] → myristoyl-CoA [endoplasmic reticulum membrane] + NADP(+) [endoplasmic reticulum membrane]. trans-2-enoyl-CoA reductase (n-C14:0CoA) (EC 1.3.1.93), encoded by YALI0A04983g. PMID 22345606. Reaction included due to orthology with S. cerevisiae gene, added by getModelFromHomology
- 28.3258 prot_Q6CDY7 [cytoplasm] + malonyl-CoA [endoplasmic reticulum membrane] + H+ [endoplasmic reticulum membrane] + myristoyl-CoA [endoplasmic reticulum membrane] → CO2 [endoplasmic reticulum membrane] + CoA [endoplasmic reticulum membrane] + 3-oxopalmitoyl-CoA [endoplasmic reticulum membrane]. elongase I (3-oxopalmitoyl-CoA) (EC 2.3.1.199), encoded by YALI0B20196g. PMID 22345606. Reaction included due to bidirectional BLAST with S. cerevisiae gene, added by getModelFromHomology
- 0.439546 prot_Q6CHP1 [cytoplasm] + H+ [endoplasmic reticulum membrane] + 3-oxopalmitoyl-CoA [endoplasmic reticulum membrane] + NADPH [endoplasmic reticulum membrane] → NADP(+) [endoplasmic reticulum membrane] + (S)-3-hydroxypalmitoyl-CoA [endoplasmic reticulum membrane]. B-ketoacyl-CoA reductase ((S)-3-hydroxypalmitoyl-CoA) (EC 1.1.1.330), encoded by YALI0A06787g. PMID 22345606. Reaction included due to orthology and bidirectional BLAST with S. cerevisiae gene, added by getModelFromHomology
- 5.24684 prot_Q6C203 [cytoplasm] + (S)-3-hydroxypalmitoyl-CoA [endoplasmic reticulum membrane] → H2O [endoplasmic reticulum membrane] + trans-hexadec-2-enoyl-CoA [endoplasmic reticulum membrane]. B-hydroxyacyl-CoA dehydratase (trans-hexadec-2-enoyl-CoA) (EC 4.2.1.134), encoded by YALI0F11935g. PMID 22345606. Reaction included due to orthology with S. cerevisiae gene, added by getModelFromHomology
- 5.88678 prot_Q6C203 [cytoplasm] + H2O [endoplasmic reticulum membrane] + trans-hexadec-2-enoyl-CoA [endoplasmic reticulum membrane] → (S)-3-hydroxypalmitoyl-CoA [endoplasmic reticulum membrane]. B-hydroxyacyl-CoA dehydratase (trans-hexadec-2-enoyl-CoA) (reversible) (EC 4.2.1.134), encoded by YALI0F11935g. PMID 22345606. Reaction included due to orthology with S. cerevisiae gene, added by getModelFromHomology
- 69.778 prot_Q6CHU1 [cytoplasm] + H+ [endoplasmic reticulum membrane] + NADPH [endoplasmic reticulum membrane] + trans-hexadec-2-enoyl-CoA [endoplasmic reticulum membrane] → palmitoyl-CoA [endoplasmic reticulum membrane] + NADP(+) [endoplasmic reticulum membrane]. trans-2-enoyl-CoA reductase (n-C16:0CoA) (EC 1.3.1.93), encoded by YALI0A04983g. PMID 22345606. Reaction included due to orthology with S. cerevisiae gene, added by getModelFromHomology
- 28.6379 prot_Q6CDY7 [cytoplasm] + malonyl-CoA [endoplasmic reticulum membrane] + H+ [endoplasmic reticulum membrane] + palmitoyl-CoA [endoplasmic reticulum membrane] → CO2 [endoplasmic reticulum membrane] + CoA [endoplasmic reticulum membrane] + 3-oxooctadecanoyl-CoA [endoplasmic reticulum membrane]. elongase II (3-oxooctadecanoyl-CoA) (EC 2.3.1.199), encoded by YALI0B20196g. PMID 22345606. Reaction included due to bidirectional BLAST with S. cerevisiae gene, added by getModelFromHomology
- 0.460274 prot_Q6CHP1 [cytoplasm] + H+ [endoplasmic reticulum membrane] + 3-oxooctadecanoyl-CoA [endoplasmic reticulum membrane] + NADPH [endoplasmic reticulum membrane] → NADP(+) [endoplasmic reticulum membrane] + 3-hydroxyoctadecanoyl-CoA [endoplasmic reticulum membrane]. B-ketoacyl-CoA reductase (3-hydroxyoctadecanoyl-CoA) (EC 1.1.1.330), encoded by YALI0A06787g. PMID 22345606. Reaction included due to orthology and bidirectional BLAST with S. cerevisiae gene, added by getModelFromHomology
- 5.17905 prot_Q6C203 [cytoplasm] + 3-hydroxyoctadecanoyl-CoA [endoplasmic reticulum membrane] → H2O [endoplasmic reticulum membrane] + trans-octadec-2-enoyl-CoA [endoplasmic reticulum membrane]. B-hydroxyacyl-CoA dehydratase (trans-octadec-2-enoyl-CoA) (EC 4.2.1.134), encoded by YALI0F11935g. PMID 22345606. Reaction included due to orthology with S. cerevisiae gene, added by getModelFromHomology
- 5.78704 prot_Q6C203 [cytoplasm] + H2O [endoplasmic reticulum membrane] + trans-octadec-2-enoyl-CoA [endoplasmic reticulum membrane] → 3-hydroxyoctadecanoyl-CoA [endoplasmic reticulum membrane]. B-hydroxyacyl-CoA dehydratase (trans-octadec-2-enoyl-CoA) (reversible) (EC 4.2.1.134), encoded by YALI0F11935g. PMID 22345606. Reaction included due to orthology with S. cerevisiae gene, added by getModelFromHomology
- 69.6386 prot_Q6CHU1 [cytoplasm] + H+ [endoplasmic reticulum membrane] + NADPH [endoplasmic reticulum membrane] + trans-octadec-2-enoyl-CoA [endoplasmic reticulum membrane] → stearoyl-CoA [endoplasmic reticulum membrane] + NADP(+) [endoplasmic reticulum membrane]. trans-2-enoyl-CoA reductase (n-C18:0CoA) (EC 1.3.1.93), encoded by YALI0A04983g. PMID 22345606. Reaction included due to orthology with S. cerevisiae gene, added by getModelFromHomology
- 28.9812 prot_Q6CDY7 [cytoplasm] + malonyl-CoA [endoplasmic reticulum membrane] + H+ [endoplasmic reticulum membrane] + stearoyl-CoA [endoplasmic reticulum membrane] → CO2 [endoplasmic reticulum membrane] + CoA [endoplasmic reticulum membrane] + 3-oxoicosanoyl-CoA [endoplasmic reticulum membrane]. elongase II or III (3-oxoicosanoyl-CoA) (EC 2.3.1.199), encoded by YALI0B20196g. PMID 22345606. Reaction included due to orthology and bidirectional BLAST with S. cerevisiae gene, added by getModelFromHomology
- 0.480104 prot_Q6CHP1 [cytoplasm] + H+ [endoplasmic reticulum membrane] + 3-oxoicosanoyl-CoA [endoplasmic reticulum membrane] + NADPH [endoplasmic reticulum membrane] → NADP(+) [endoplasmic reticulum membrane] + 3-hydroxyicosanoyl-CoA [endoplasmic reticulum membrane]. B-ketoacyl-CoA reductase (3-hydroxyicosanoyl-CoA) (EC 1.1.1.330), encoded by YALI0A06787g. PMID 22345606. Reaction included due to orthology and bidirectional BLAST with S. cerevisiae gene, added by getModelFromHomology
- 5.12827 prot_Q6C203 [cytoplasm] + 3-hydroxyicosanoyl-CoA [endoplasmic reticulum membrane] → H2O [endoplasmic reticulum membrane] + trans-icos-2-enoyl-CoA [endoplasmic reticulum membrane]. B-hydroxyacyl-CoA dehydratase (trans-icos-2-enoyl-CoA) (EC 4.2.1.134), encoded by YALI0F11935g. PMID 22345606. Reaction included due to orthology with S. cerevisiae gene, added by getModelFromHomology
- 0.0586375 prot_Q6C203 [cytoplasm] + H2O [endoplasmic reticulum membrane] + trans-icos-2-enoyl-CoA [endoplasmic reticulum membrane] → 3-hydroxyicosanoyl-CoA [endoplasmic reticulum membrane]. B-hydroxyacyl-CoA dehydratase (trans-icos-2-enoyl-CoA) (reversible) (EC 4.2.1.134), encoded by YALI0F11935g. PMID 22345606. Reaction included due to orthology with S. cerevisiae gene, added by getModelFromHomology
- 0.271681 prot_Q6CHU1 [cytoplasm] + H+ [endoplasmic reticulum membrane] + NADPH [endoplasmic reticulum membrane] + trans-icos-2-enoyl-CoA [endoplasmic reticulum membrane] → icosanoyl-CoA [endoplasmic reticulum membrane] + NADP(+) [endoplasmic reticulum membrane]. trans-2-enoyl-CoA reductase (n-C20:0CoA) (EC 1.3.1.93), encoded by YALI0A04983g. PMID 22345606. Reaction included due to orthology with S. cerevisiae gene, added by getModelFromHomology
- 29.3743 prot_Q6CDY7 [cytoplasm] + malonyl-CoA [endoplasmic reticulum membrane] + H+ [endoplasmic reticulum membrane] + icosanoyl-CoA [endoplasmic reticulum membrane] → CO2 [endoplasmic reticulum membrane] + CoA [endoplasmic reticulum membrane] + 3-oxodocosanoyl-CoA [endoplasmic reticulum membrane]. elongase II or III (3-oxodocosanoyl-CoA) (EC 2.3.1.199), encoded by YALI0B20196g. PMID 22345606. Reaction included due to orthology and bidirectional BLAST with S. cerevisiae gene, added by getModelFromHomology
- 0.49908 prot_Q6CHP1 [cytoplasm] + H+ [endoplasmic reticulum membrane] + 3-oxodocosanoyl-CoA [endoplasmic reticulum membrane] + NADPH [endoplasmic reticulum membrane] → NADP(+) [endoplasmic reticulum membrane] + 3-hydroxydocosanoyl-CoA [endoplasmic reticulum membrane]. B-ketoacyl-CoA reductase (3-hydroxydocosanoyl-CoA) (EC 1.1.1.330), encoded by YALI0A06787g. PMID 22345606. Reaction included due to orthology and bidirectional BLAST with S. cerevisiae gene, added by getModelFromHomology
- 5.08387 prot_Q6C203 [cytoplasm] + 3-hydroxydocosanoyl-CoA [endoplasmic reticulum membrane] → H2O [endoplasmic reticulum membrane] + trans-docos-2-enoyl-CoA [endoplasmic reticulum membrane]. B-hydroxyacyl-CoA dehydratase (trans-docos-2-enoyl-CoA) (EC 4.2.1.134), encoded by YALI0F11935g. PMID 22345606. Reaction included due to orthology with S. cerevisiae gene, added by getModelFromHomology
- 6.48121 prot_Q6C203 [cytoplasm] + H2O [endoplasmic reticulum membrane] + trans-docos-2-enoyl-CoA [endoplasmic reticulum membrane] → 3-hydroxydocosanoyl-CoA [endoplasmic reticulum membrane]. B-hydroxyacyl-CoA dehydratase (trans-docos-2-enoyl-CoA) (reversible) (EC 4.2.1.134), encoded by YALI0F11935g. PMID 22345606. Reaction included due to orthology with S. cerevisiae gene, added by getModelFromHomology
- 62.8212 prot_Q6CHU1 [cytoplasm] + H+ [endoplasmic reticulum membrane] + NADPH [endoplasmic reticulum membrane] + trans-docos-2-enoyl-CoA [endoplasmic reticulum membrane] → docosanoyl-CoA [endoplasmic reticulum membrane] + NADP(+) [endoplasmic reticulum membrane]. trans-2-enoyl-CoA reductase (n-C22:0CoA) (EC 1.3.1.93), encoded by YALI0A04983g. PMID 22345606. Reaction included due to orthology with S. cerevisiae gene, added by getModelFromHomology
- 29.7356 prot_Q6CDY7 [cytoplasm] + malonyl-CoA [endoplasmic reticulum membrane] + H+ [endoplasmic reticulum membrane] + docosanoyl-CoA [endoplasmic reticulum membrane] → CO2 [endoplasmic reticulum membrane] + CoA [endoplasmic reticulum membrane] + 3-oxotetracosanoyl-CoA [endoplasmic reticulum membrane]. elongase II or III (3-oxotetracosanoyl-CoA) (EC 2.3.1.199), encoded by YALI0B20196g. PMID 22345606. Reaction included due to orthology and bidirectional BLAST with S. cerevisiae gene, added by getModelFromHomology
- 0.51724 prot_Q6CHP1 [cytoplasm] + H+ [endoplasmic reticulum membrane] + 3-oxotetracosanoyl-CoA [endoplasmic reticulum membrane] + NADPH [endoplasmic reticulum membrane] → NADP(+) [endoplasmic reticulum membrane] + 3-hydroxytetracosanoyl-CoA [endoplasmic reticulum membrane]. B-ketoacyl-CoA reductase (3-hydroxytetracosanoyl-CoA) (EC 1.1.1.330), encoded by YALI0A06787g. PMID 22345606. Reaction included due to orthology and bidirectional BLAST with S. cerevisiae gene, added by getModelFromHomology
- 5.04328 prot_Q6C203 [cytoplasm] + 3-hydroxytetracosanoyl-CoA [endoplasmic reticulum membrane] → H2O [endoplasmic reticulum membrane] + trans-tetracos-2-enoyl-CoA [endoplasmic reticulum membrane]. B-hydroxyacyl-CoA dehydratase (trans-tetracos-2-enoyl-CoA) (EC 4.2.1.134), encoded by YALI0F11935g. PMID 22345606. Reaction included due to orthology with S. cerevisiae gene, added by getModelFromHomology
- 0.0586375 prot_Q6C203 [cytoplasm] + H2O [endoplasmic reticulum membrane] + trans-tetracos-2-enoyl-CoA [endoplasmic reticulum membrane] → 3-hydroxytetracosanoyl-CoA [endoplasmic reticulum membrane]. B-hydroxyacyl-CoA dehydratase (trans-tetracos-2-enoyl-CoA) (reversible) (EC 4.2.1.134), encoded by YALI0F11935g. PMID 22345606. Reaction included due to orthology with S. cerevisiae gene, added by getModelFromHomology
- 0.271681 prot_Q6CHU1 [cytoplasm] + H+ [endoplasmic reticulum membrane] + NADPH [endoplasmic reticulum membrane] + trans-tetracos-2-enoyl-CoA [endoplasmic reticulum membrane] → tetracosanoyl-CoA [endoplasmic reticulum membrane] + NADP(+) [endoplasmic reticulum membrane]. trans-2-enoyl-CoA reductase (n-C24:0CoA) (EC 1.3.1.93), encoded by YALI0A04983g. PMID 22345606. Reaction included due to orthology with S. cerevisiae gene, added by getModelFromHomology
- 30.0797 prot_Q6CDY7 [cytoplasm] + malonyl-CoA [endoplasmic reticulum membrane] + H+ [endoplasmic reticulum membrane] + tetracosanoyl-CoA [endoplasmic reticulum membrane] → CO2 [endoplasmic reticulum membrane] + CoA [endoplasmic reticulum membrane] + 3-oxohexacosanoyl-CoA [endoplasmic reticulum membrane]. elongase III (3-oxohexacosanoyl-CoA) (EC 2.3.1.199), encoded by YALI0B20196g. PMID 22345606. Reaction included due to orthology and bidirectional BLAST with S. cerevisiae gene, added by getModelFromHomology
- 0.534626 prot_Q6CHP1 [cytoplasm] + H+ [endoplasmic reticulum membrane] + 3-oxohexacosanoyl-CoA [endoplasmic reticulum membrane] + NADPH [endoplasmic reticulum membrane] → NADP(+) [endoplasmic reticulum membrane] + (S)-3-hydroxyhexacosanoyl-CoA [endoplasmic reticulum membrane]. B-ketoacyl-CoA reductase ((S)-3-hydroxyhexacosanoyl-CoA) (EC 1.1.1.330), encoded by YALI0A06787g. PMID 22345606. Reaction included due to orthology and bidirectional BLAST with S. cerevisiae gene, added by getModelFromHomology
- 5.00931 prot_Q6C203 [cytoplasm] + (S)-3-hydroxyhexacosanoyl-CoA [endoplasmic reticulum membrane] → H2O [endoplasmic reticulum membrane] + trans-hexacos-2-enoyl-CoA [endoplasmic reticulum membrane]. B-hydroxyacyl-CoA dehydratase (trans-hexacos-2-enoyl-CoA) (EC 4.2.1.134), encoded by YALI0F11935g. PMID 22345606. Reaction included due to orthology with S. cerevisiae gene, added by getModelFromHomology
- 5.50078 prot_Q6C203 [cytoplasm] + H2O [endoplasmic reticulum membrane] + trans-hexacos-2-enoyl-CoA [endoplasmic reticulum membrane] → (S)-3-hydroxyhexacosanoyl-CoA [endoplasmic reticulum membrane]. B-hydroxyacyl-CoA dehydratase (trans-hexacos-2-enoyl-CoA) (reversible) (EC 4.2.1.134), encoded by YALI0F11935g. PMID 22345606. Reaction included due to orthology with S. cerevisiae gene, added by getModelFromHomology
- 70.5784 prot_Q6CHU1 [cytoplasm] + H+ [endoplasmic reticulum membrane] + NADPH [endoplasmic reticulum membrane] + trans-hexacos-2-enoyl-CoA [endoplasmic reticulum membrane] → NADP(+) [endoplasmic reticulum membrane] + hexacosanoyl-CoA [endoplasmic reticulum membrane]. trans-2-enoyl-CoA reductase (n-C26:0CoA) (EC 1.3.1.93), encoded by YALI0A04983g. PMID 22345606. Reaction included due to orthology with S. cerevisiae gene, added by getModelFromHomology
- 2.20784 prot_Q6C1N6 [cytoplasm] + H2O [peroxisome] + palmitoleoyl-CoA [peroxisome] → CoA [peroxisome] + H+ [peroxisome] + palmitoleate [peroxisome]. peroxisomal acyl-CoA thioesterase (16:1) (EC 3.1.2.2), encoded by YALI0F14729g. PMID 16490786. Reaction included due to orthology with S. cerevisiae gene, added by getModelFromHomology
- 2.22484 prot_Q6C1N6 [cytoplasm] + H2O [peroxisome] + oleoyl-CoA [peroxisome] → CoA [peroxisome] + H+ [peroxisome] + oleate [peroxisome]. peroxisomal acyl-CoA thioesterase (18:1) (EC 3.1.2.2), encoded by YALI0F14729g. PMID 16490786. Reaction included due to orthology with S. cerevisiae gene, added by getModelFromHomology
- 5.24704 prot_O74934 [cytoplasm] + oxygen [peroxisome] + palmitoleoyl-CoA [peroxisome] → hydrogen peroxide [peroxisome] + trans-2,cis-9-hexadecadienoyl-CoA [peroxisome]. acyl-CoA oxidase (palmitoleoyl-CoA) (EC 1.3.3.6), encoded by YALI0E32835g. PMID 12697341. POX2, POX4, POX5
- 0.714663 prot_Q6C6T0 [cytoplasm] + oxygen [peroxisome] + palmitoleoyl-CoA [peroxisome] → hydrogen peroxide [peroxisome] + trans-2,cis-9-hexadecadienoyl-CoA [peroxisome]. acyl-CoA oxidase (palmitoleoyl-CoA) (EC 1.3.3.6), encoded by YALI0E06567g. PMID 12697341. POX2, POX4, POX5
- 1.26673 prot_O74936 [cytoplasm] + oxygen [peroxisome] + palmitoleoyl-CoA [peroxisome] → hydrogen peroxide [peroxisome] + trans-2,cis-9-hexadecadienoyl-CoA [peroxisome]. acyl-CoA oxidase (palmitoleoyl-CoA) (EC 1.3.3.6), encoded by YALI0D24750g. PMID 12697341. POX2, POX4, POX5
- 2.37085 prot_F2Z630 [cytoplasm] + oxygen [peroxisome] + palmitoleoyl-CoA [peroxisome] → hydrogen peroxide [peroxisome] + trans-2,cis-9-hexadecadienoyl-CoA [peroxisome]. acyl-CoA oxidase (palmitoleoyl-CoA) (EC 1.3.3.6), encoded by YALI0C23859g. PMID 12697341. POX2, POX4, POX5
- 5.15531 prot_F2Z627 [cytoplasm] + oxygen [peroxisome] + palmitoleoyl-CoA [peroxisome] → hydrogen peroxide [peroxisome] + trans-2,cis-9-hexadecadienoyl-CoA [peroxisome]. acyl-CoA oxidase (palmitoleoyl-CoA) (EC 1.3.3.6), encoded by YALI0E27654g. PMID 12697341. POX2, POX4, POX5
- 2.32789 prot_O74935 [cytoplasm] + oxygen [peroxisome] + palmitoleoyl-CoA [peroxisome] → hydrogen peroxide [peroxisome] + trans-2,cis-9-hexadecadienoyl-CoA [peroxisome]. acyl-CoA oxidase (palmitoleoyl-CoA) (EC 1.3.3.6), encoded by YALI0F10857g. PMID 12697341. POX2, POX4, POX5
- 5.37312 prot_O74934 [cytoplasm] + oleoyl-CoA [peroxisome] + oxygen [peroxisome] → hydrogen peroxide [peroxisome] + trans-2,cis-9-octadecadienoyl-CoA [peroxisome]. acyl-CoA oxidase (oleoyl-CoA) (EC 1.3.3.6), encoded by YALI0E32835g. PMID 12697341. POX2, POX4, POX5
- 0.729813 prot_Q6C6T0 [cytoplasm] + oleoyl-CoA [peroxisome] + oxygen [peroxisome] → hydrogen peroxide [peroxisome] + trans-2,cis-9-octadecadienoyl-CoA [peroxisome]. acyl-CoA oxidase (oleoyl-CoA) (EC 1.3.3.6), encoded by YALI0E06567g. PMID 12697341. POX2, POX4, POX5
- 1.29803 prot_O74936 [cytoplasm] + oleoyl-CoA [peroxisome] + oxygen [peroxisome] → hydrogen peroxide [peroxisome] + trans-2,cis-9-octadecadienoyl-CoA [peroxisome]. acyl-CoA oxidase (oleoyl-CoA) (EC 1.3.3.6), encoded by YALI0D24750g. PMID 12697341. POX2, POX4, POX5
- 2.39529 prot_F2Z630 [cytoplasm] + oleoyl-CoA [peroxisome] + oxygen [peroxisome] → hydrogen peroxide [peroxisome] + trans-2,cis-9-octadecadienoyl-CoA [peroxisome]. acyl-CoA oxidase (oleoyl-CoA) (EC 1.3.3.6), encoded by YALI0C23859g. PMID 12697341. POX2, POX4, POX5
- 5.1952 prot_F2Z627 [cytoplasm] + oleoyl-CoA [peroxisome] + oxygen [peroxisome] → hydrogen peroxide [peroxisome] + trans-2,cis-9-octadecadienoyl-CoA [peroxisome]. acyl-CoA oxidase (oleoyl-CoA) (EC 1.3.3.6), encoded by YALI0E27654g. PMID 12697341. POX2, POX4, POX5
- 2.36514 prot_O74935 [cytoplasm] + oleoyl-CoA [peroxisome] + oxygen [peroxisome] → hydrogen peroxide [peroxisome] + trans-2,cis-9-octadecadienoyl-CoA [peroxisome]. acyl-CoA oxidase (oleoyl-CoA) (EC 1.3.3.6), encoded by YALI0F10857g. PMID 12697341. POX2, POX4, POX5
- 0.808164 prot_Q05493 [cytoplasm] + CoA [peroxisome] + acetoacetyl-CoA [peroxisome] → 2 acetyl-CoA [peroxisome]. acetyl-CoA C-acyltransferase (acetyl-CoA) (EC 2.3.1.16), encoded by YALI0E18568g. PMID 12697341. Reaction included due to orthology and bidirectional BLAST with S. cerevisiae gene, added by getModelFromHomology
- 1.86259 prot_Q05493 [cytoplasm] + CoA [peroxisome] + 3-oxohexanoyl-CoA [peroxisome] → acetyl-CoA [peroxisome] + butanoyl-CoA [peroxisome]. acetyl-CoA C-acyltransferase (butanoyl-CoA) (EC 2.3.1.16), encoded by YALI0E18568g. PMID 12697341. Reaction included due to orthology and bidirectional BLAST with S. cerevisiae gene, added by getModelFromHomology
- 2.01999 prot_Q6C1N6 [cytoplasm] + H2O [peroxisome] + butanoyl-CoA [peroxisome] → CoA [peroxisome] + H+ [peroxisome] + butyrate [peroxisome]. peroxisomal acyl-CoA thioesterase (4:0) (EC 3.1.2.2), encoded by YALI0F14729g. PMID 16490786. Reaction included due to orthology with S. cerevisiae gene, added by getModelFromHomology
- 1.03391 prot_O74936 [cytoplasm] + oxygen [peroxisome] + butanoyl-CoA [peroxisome] → hydrogen peroxide [peroxisome] + trans-but-2-enoyl-CoA [peroxisome]. acyl-CoA oxidase (butanoyl-CoA) (EC 1.3.3.6), encoded by YALI0D24750g. PMID 12697341. POX3, POX4, POX5
- oxygen + butanoyl-CoA → hydrogen peroxide + trans-but-2-enoyl-CoA in the peroxisome. acyl-CoA oxidase (butanoyl-CoA) (EC 1.3.3.6), encoded by YALI0D27654g. PMID 12697341. POX3, POX4, POX5
- 2.17278 prot_F2Z630 [cytoplasm] + oxygen [peroxisome] + butanoyl-CoA [peroxisome] → hydrogen peroxide [peroxisome] + trans-but-2-enoyl-CoA [peroxisome]. acyl-CoA oxidase (butanoyl-CoA) (EC 1.3.3.6), encoded by YALI0C23859g. PMID 12697341. POX3, POX4, POX5
- 1.86259 prot_Q05493 [cytoplasm] + CoA [peroxisome] + 3-oxooctanoyl-CoA [peroxisome] → acetyl-CoA [peroxisome] + hexanoyl-CoA [peroxisome]. acetyl-CoA C-acyltransferase (hexanoyl-CoA) (EC 2.3.1.16), encoded by YALI0E18568g. PMID 12697341. Reaction included due to orthology and bidirectional BLAST with S. cerevisiae gene, added by getModelFromHomology
- 2.3453 prot_Q6C1N6 [cytoplasm] + H2O [peroxisome] + hexanoyl-CoA [peroxisome] → CoA [peroxisome] + H+ [peroxisome] + hexanoate [peroxisome]. peroxisomal acyl-CoA thioesterase (6:0) (EC 3.1.2.2), encoded by YALI0F14729g. PMID 16490786. Reaction included due to orthology with S. cerevisiae gene, added by getModelFromHomology
- 1.07851 prot_O74936 [cytoplasm] + oxygen [peroxisome] + hexanoyl-CoA [peroxisome] → hydrogen peroxide [peroxisome] + trans-hex-2-enoyl-CoA [peroxisome]. acyl-CoA oxidase (hexanoyl-CoA) (EC 1.3.3.6), encoded by YALI0D24750g. PMID 12697341. POX3, POX4, POX5
- oxygen + hexanoyl-CoA → hydrogen peroxide + trans-hex-2-enoyl-CoA in the peroxisome. acyl-CoA oxidase (hexanoyl-CoA) (EC 1.3.3.6), encoded by YALI0D27654g. PMID 12697341. POX3, POX4, POX5
- 2.19518 prot_F2Z630 [cytoplasm] + oxygen [peroxisome] + hexanoyl-CoA [peroxisome] → hydrogen peroxide [peroxisome] + trans-hex-2-enoyl-CoA [peroxisome]. acyl-CoA oxidase (hexanoyl-CoA) (EC 1.3.3.6), encoded by YALI0C23859g. PMID 12697341. POX3, POX4, POX5
- 1.86259 prot_Q05493 [cytoplasm] + CoA [peroxisome] + 3-oxoicosanoyl-CoA [peroxisome] → acetyl-CoA [peroxisome] + stearoyl-CoA [peroxisome]. acetyl-CoA C-acyltransferase (stearoyl-CoA) (EC 2.3.1.16), encoded by YALI0E18568g. PMID 12697341. Reaction included due to orthology and bidirectional BLAST with S. cerevisiae gene, added by getModelFromHomology
- 1.28613 prot_O74936 [cytoplasm] + oxygen [peroxisome] + stearoyl-CoA [peroxisome] → hydrogen peroxide [peroxisome] + trans-octadec-2-enoyl-CoA [peroxisome]. acyl-CoA oxidase (octadecanoyl-CoA) (EC 1.3.3.6), encoded by YALI0D24750g.
- 4.23767 prot_Q6C1N6 [cytoplasm] + H2O [peroxisome] + stearoyl-CoA [peroxisome] → CoA [peroxisome] + H+ [peroxisome] + stearate [peroxisome]. peroxisomal acyl-CoA thioesterase (EC 3.1.2.2), encoded by YALI0F14729g. PMID 10092594. Reaction included due to orthology with S. cerevisiae gene, added by getModelFromHomology
- 1.86259 prot_Q05493 [cytoplasm] + CoA [peroxisome] + 3-oxodocosanoyl-CoA [peroxisome] → acetyl-CoA [peroxisome] + icosanoyl-CoA [peroxisome]. acetyl-CoA C-acyltransferase (icosanoyl-CoA) (EC 2.3.1.16), encoded by YALI0E18568g. PMID 12697341. Reaction included due to orthology and bidirectional BLAST with S. cerevisiae gene, added by getModelFromHomology
- 6.19813 prot_O74934 [cytoplasm] + oxygen [peroxisome] + icosanoyl-CoA [peroxisome] → hydrogen peroxide [peroxisome] + trans-icos-2-enoyl-CoA [peroxisome]. acyl-CoA oxidase (icosanoyl-CoA) (EC 1.3.3.6), encoded by YALI0E32835g. PMID 12697341. POX2, POX4, POX5

Subsystem: Biosynthesis of secondary metabolites